One subsystem of Path2Models BMID000000140769, a genome-scale metabolic model of Shigella flexneri 2a str. 2457T: 3 reactions and 6 genes.
The model assigns no subsystems; reactions are grouped by the KEGG pathway of their KEGG reaction, so a group may be only a fragment of its pathway. Arrows are two-way because the pipeline did not curate directions.

- chorismate(2-) ⇌ isochorismate(2-) in the intracellular. chorismate hydroxymutase (EC 5.4.4.2, 5.4.99.6), encoded by S2478 or MetaCyc_MENF_MONOMER. KEGG R01717.
- H2O + isochorismate(2-) ⇌ 2,3-dihydroxy-2,3-dihydrobenzoate + pyruvate in the intracellular. Isochorismate pyruvate-hydrolase (EC 3.3.2.1), encoded by S0515 or MetaCyc_ENTB_MONOMER. KEGG R03037.
- H(+) + NADH(2-) + 2,3-dihydroxybenzoate ⇌ 2,3-dihydroxy-2,3-dihydrobenzoate + NAD(+) in the intracellular. 2,3-dihydro-2,3-dihydroxybenzoate:NAD+ oxidoreductase (EC 1.3.1.28), encoded by S0516 or MetaCyc_ENTA_MONOMER. KEGG R01505.

Genes: S2478, MetaCyc_MENF_MONOMER, S0516, MetaCyc_ENTA_MONOMER, S0515, MetaCyc_ENTB_MONOMER

Subsystem: Biosynthesis of siderophore group nonribosomal peptides